2015_12_10_model (marichards/methanococcus), a genome-scale metabolic model of an organism or community that the file does not name: subsystems with one or two reactions

Protocatechuate branch of beta-ketoadipate pathway
- H+ + 4-Carboxymuconolactone → 3-oxoadipate-enol-lactone + CO2 in the cytosol. 4-Carboxymuconolactone carboxy-lyase (EC 4.1.1.44), encoded by mmp0807 or mmp0486.

Glyoxylate Bypass
- H+ + Oxaloacetate + NADH → L-Malate + NAD in the cytosol. (S)-malate:NAD+ oxidoreductase (EC 1.1.1.37), encoded by mmp0645.

Lysine Degradation
- L-Lysine ⇌ L-beta-Lysine in the cytosol. L-Lysine 2,3-aminomutase (EC 5.4.3.2), encoded by mmp0861.

Serine Biosynthesis
- NAD + 3-Phosphoglycerate ⇌ H+ + NADH + 3-Phosphonooxypyruvate in the cytosol. 3-Phospho-D-glycerate:NAD+ 2-oxidoreductase (EC 1.1.1.95), encoded by mmp1588 or mmp0870.

Polyamine Metabolism
- H+ + S-Adenosyl-L-methionine → CO2 + S-Adenosylmethioninamine in the cytosol. S-Adenosyl-L-methionine carboxy-lyase (EC 4.1.1.50), encoded by mmp1583.
- Putrescine + S-Adenosylmethioninamine → H+ + 5-Methylthioadenosine + Spermidine in the cytosol. S-Adenosylmethioninamine:putrescine 3-aminopropyltransferase (EC 2.5.1.16), encoded by mmp1584.

Selenocysteine Metabolism
- H2O + ATP + Selenide ⇌ 2 H+ + Phosphate + AMP + Selenophosphate in the cytosol. ATP:selenide, water phosphotransferase (EC 2.7.9.3), encoded by mmp0904.

Creatine and Creatinine Degradation
- H+ + H2O + Cytosine → NH3 + Uracil in the cytosol. Cytosine aminohydrolase (EC 3.5.4.1), encoded by mmp0869.

Ribosome LSU (Bacteria)
- → Protein biosynthesis in the cytosol. Protein biosynthesis, encoded by mmp1060 and mmp0326 and mmp0946 and mmp0575 and mmp0397 and mmp1592 and mmp1255 and mmp1011 and mmp1026 and mmp1474 and mmp0697 and mmp1510 and mmp0263 and mmp1614 and mmp0584 and mmp1496 and mmp0414 and mmp1616.

Threonine and Homoserine Biosynthesis
- H2O + O-Phospho-L-homoserine → H+ + L-Threonine + Phosphate in the cytosol. O-Phospho-L-homoserine phospho-lyase (adding water) (EC 4.2.3.1, 4.2.99.2), encoded by mmp0135.
- H2O + 4-(Phosphonooxy)-threonine → H+ + Phosphate + 4-Hydroxy-L-threonine in the cytosol. O-Phospho-4-hydroxy-L-threonine phospho-lyase (adding water) (EC 4.2.3.1), encoded by mmp0135.

Acetoin, Butanediol Metabolism
- H+ + ALCTT → CO2 + ACTN in the cytosol. 2-Acetolactate carboxy-lyase (EC 4.1.1.5), encoded by mmp0613.

Formaldehyde Assimilation: Ribulose Monophosphate Pathway
- D-fructose-6-phosphate + L-Glutamine ⇌ L-Glutamate + D-Glucosamine phosphate in the cytosol. L-Glutamine:D-fructose-6-phosphate aminotransferase (hexose (EC 2.6.1.16), encoded by mmp1680.

DNA-Replication
- → DNA replication in the cytosol. DNA replication, encoded by (mmp0402 or mmp1397) and mmp1516 and mmp0594 and mmp0956 and mmp1286 and mmp0970.

Alanine Biosynthesis
- L-Alanine ⇌ D-Alanine in the cytosol. L-Alanine racemase (EC 5.1.1.1), encoded by mmp1512.

Folate Biosynthesis; Pentose Phosphate Pathway
- Sedoheptulose7-phosphate + Glyceraldehyde3-phosphate ⇌ D-fructose-6-phosphate + D-Erythrose4-phosphate in the cytosol. Sedoheptulose-7-phosphate:D-glyceraldehyde-3-phosphate (EC 2.2.1.2), encoded by mmp1308.

N-Linked Glycosylation in Bacteria
- UDP-N-acetylglucosamine ⇌ UDP-N-acetyl-D-galactosamine in the cytosol. UDP-N-acetyl-D-glucosamine 4-epimerase (EC 5.1.3.7), encoded by mmp1090.
- UDP-glucose ⇌ UDP-galactose in the cytosol. UDPglucose 4-epimerase (EC 5.1.3.2), encoded by mmp1090.

Valine, Leucine, and Isoleucine Biosynthesis
- ALCTT ⇌ 2-Oxo-3-hydroxyisovalerate in the cytosol. 2-Acetolactate methylmutase (EC 5.4.99.3, 1.1.1.86), encoded by mmp0654.

Phenylalanine and Tyrosine Branches from Chorismate
- Oxaloacetate + Pretyrosine ⇌ L-Aspartate + Prephenate in the cytosol. L-Aspartate:2-oxoglutarate aminotransferase (EC 2.6.1.57, 2.6.1.78), encoded by mmp1072 or mmp1527.
- H+ + Prephenate → CO2 + H2O + Phenylpyruvate in the cytosol. Prephenate hydro-lyase (decarboxylating) (EC 4.2.1.51, 4.2.1.91), encoded by mmp1528.

Pyridoxin(Vitamin B6) Biosynthesis
- L-Glutamine + Glyceraldehyde3-phosphate + D-Ribulose5-phosphate → 2 H+ + 3 H2O + Phosphate + L-Glutamate + Pyridoxal phosphate in the cytosol. rxn05144, encoded by mmp0103 or mmp1656.

Branched Chain Amino Acid Degradation Regulons
- H+ + CoA + ATP + Acetoacetate → PPi + AMP + Acetoacetyl-CoA in the cytosol. Acetoacetate:CoA ligase (AMP-forming) (EC 6.2.1.16), encoded by mmp0566.
- 2 Acetyl-CoA → CoA + Acetoacetyl-CoA in the cytosol. Acetyl-CoA:acetyl-CoA C-acetyltransferase (EC 2.3.1.16, 2.3.1.9), encoded by mmp1212.

tRNA Modification (Bacteria); rRNA Modification (Bacteria)
- ribose-5-phosphate + Uracil → H2O + Pseudouridine 5'-phosphate in the cytosol. Uracil hydro-lyase (adding D-ribose 5-phosphate) (EC 4.2.1.70), encoded by mmp0268.

Glycine Reductase, Sarcosine Reductase, and Betaine Reductase
- trdrd + H2O2 → trdox + 2 H2O in the cytosol. hydrogen peroxide reductase (thioredoxin) (EC 1.11.1.-), encoded by mmp1635 or mmp0958.

Branched Chain Amino Acid Biosynthesis; Acetoin, Butanediol Metabolism
- 2-Hydroxyethyl-ThPP + 2-Oxobutyrate ⇌ 2-Aceto-2-hydroxybutanoate + TPP in the cytosol. (S)-2-Aceto-2-hydroxybutanoate pyruvate-lyase (carboxylating) (EC 2.2.1.6), encoded by mmp0651 and mmp0650.

tRNA Modification (Bacteria)
- → RNA transcription in the cytosol. RNA transcription, encoded by mmp1526 and mmp0323.

Nitrogen Fixation
- 16 H2O + 16 ATP + 4 Reducedferredoxin + N2 → 6 H+ + 16 Phosphate + 16 ADP + 2 NH3 + 4 Oxidizedferredoxin + H2 in the cytosol. reduced ferredoxin:dinitrogen oxidoreductase (ATP-hydrolysing) (EC 1.18.6.1), encoded by mmp0853 and mmp0856 and mmp0857 and mmp0858 and mmp0859 and mmp0860.

Methionine Degradation
- H+ + Pyruvate + TPP → CO2 + 2-Hydroxyethyl-ThPP in the cytosol. pyruvate:thiamin diphosphate acetaldehydetransferase (EC 1.2.4.1, 2.2.1.6, 4.1.1.1), encoded by mmp0651 and mmp0650.

Pyruvate Alanine Serine Interconversions
- H2O + L-Alanine + NAD ⇌ H+ + NADH + NH3 + Pyruvate in the cytosol. L-Alanine:NAD+ oxidoreductase (deaminating) (EC 1.4.1.1), encoded by mmp1513.

Sphingolipid Biosynthesis; Biotin Biosynthesis
- H+ + L-Alanine + Pimeloyl-CoA → CO2 + CoA + 8-Amino-7-oxononanoate in the cytosol. 6-Carboxyhexanoyl-CoA:L-alanine C-carboxyhexanoyltransferase (EC 2.3.1.47), encoded by mmp1574.

Pentose Phosphate Pathway; De Novo Purine Biosynthesis
- ATP + ribose-5-phosphate ⇌ AMP + PRPP in the cytosol. ATP:D-ribose-5-phosphate pyrophosphotransferase (EC 2.7.6.1), encoded by mmp0410.

Pyruvate:Ferredoxin Oxidoreductase
- H+ + CO2 + Acetyl-CoA + Reducedferredoxin ⇌ CoA + Oxidizedferredoxin + Pyruvate in the cytosol. Pyruvate Oxidoreductase (EC 1.2.7.1), encoded by mmp1504 and mmp1502 and mmp1505 and mmp1507 and mmp1503 and mmp1506.

Sucrose Metabolism; Teichuronic Acid Biosynthesis
- H2O + 2 NAD + UDP-glucose ⇌ 3 H+ + 2 NADH + UDPglucuronate in the cytosol. UDPglucose:NAD+ oxidoreductase (EC 1.1.1.22), encoded by mmp0706.

tRNA Aminoacylation; Heme and Siroheme Biosynthesis
- H+ + ATP + L-Glutamate + tRNA-Glu → PPi + AMP + L-Glutamyl-tRNA-Glu in the cytosol. L-Glutamate:tRNA(Glu) ligase (AMP-forming) (EC 6.1.1.17, 6.1.1.24), encoded by mmp1011.

cAMP Signaling in Bacteria; Purine Conversions
- Adenine + PRPP → PPi + AMP in the cytosol. AMP:pyrophosphate phosphoribosyltransferase (EC 2.4.2.7, 2.4.2.8), encoded by mmp0660.

Folate Biosynthesis; Tryptophan Synthesis
- L-Glutamine + Chorismate ⇌ L-Glutamate + ADC in the cytosol. chorismate:L-glutamine aminotransferase (EC 2.6.1.85), encoded by mmp1005.

L-Fucose Utilization
- L-Fuculose1-phosphate ⇌ Glycerone-phosphate + L-Lactaldehyde in the cytosol. L-Fuculose-1-phosphate lactaldehyde-lyase (EC 4.1.2.17), encoded by mmp1187.

HMG CoA Synthesis
- H+ + CoA + ATP + Palmitate → PPi + AMP + Palmitoyl-CoA in the cytosol. Palmitate:CoA ligase (AMP-forming) (EC 6.2.1.3), encoded by mmp0566.

Histidine Biosynthesis; Purine Conversions
- L-Aspartate + GTP + IMP → 2 H+ + Phosphate + Adenylosuccinate + GDP in the cytosol. IMP:L-aspartate ligase (GDP-forming) (EC 6.3.4.4), encoded by mmp1432.

cAMP Signaling in Bacteria
- ATP → PPi + cAMP in the cytosol. ATP pyrophosphate-lyase (cyclizing) (EC 4.6.1.1), encoded by mmp1064 or mmp1120.

Methionine Biosynthesis/Degradation
- H2O + S-Adenosyl-homocysteine ⇌ Homocysteine + Adenosine in the cytosol. S-Adenosyl-L-homocysteine hydrolase (EC 3.3.1.1), encoded by mmp0920.

Lysine Biosynthesis DAP Pathway; Threonine and Homoserine Biosynthesis
- H+ + ATP + L-Aspartate ⇌ ADP + 4-Phospho-L-aspartate in the cytosol. ATP:L-aspartate 4-phosphotransferase (EC 2.7.2.4), encoded by mmp1017.

Branched Chain Amino Acid Synthesis; Acetoin, Butanediol Metabolism
- ALCTT + TPP ⇌ Pyruvate + 2-Hydroxyethyl-ThPP in the cytosol. 2-Acetolactate pyruvate-lyase (carboxylating) (EC 2.2.1.6), encoded by mmp0651 and mmp0650.

Peptidoglycan Biosynthesis; Amino Acid Biosynthesis
- ATP + NH3 + Undecaprenyl-diphospho-N-acetylmuramoyl-(N-acetylglucosamine)-L-alanyl-D-glutamyl-L-lysyl-D-alanyl-D-alanine → H+ + Phosphate + ADP + Undecaprenyl-diphospho-N-acetylmuramoyl-(N-acetylglucosamine)-L-alanyl-D-glutaminyl-L-lysyl-D-alanyl-D-alanine in the cytosol. Undecaprenyl-diphospho-N-acetylmuramoyl-(N-acetylglucosamine)- (EC 6.3.1.2), encoded by mmp1206.

Glycolysis and Gluconeogenesis; Theronine and Homoserine Biosynthesis
- 2-Phospho-D-glycerate ⇌ 3-Phosphoglycerate in the cytosol. 2-Phospho-D-glycerate 2,3-phosphomutase (EC 5.4.2.1, 5.4.2.4), encoded by mmp0598 or mmp1439 or mmp0112.

Glycogen Metabolism
- H+ + Phosphate + Glycogen ⇌ Glucose-1-phosphate + glycogen(n-1) in the cytosol. cpd00155 phosphorylase (EC 2.4.1.1), encoded by mmp1220.

Thioredoxin-disulfide Reductase; Pyrimidine Conversions
- H+ + trdox + NADPH ⇌ trdrd + NADP in the cytosol. TRDR (EC 1.6.4.5, 1.8.1.9), encoded by mmp0959.

Sucrose Metabolism
- UTP + Glucose-1-phosphate ⇌ PPi + UDP-glucose in the cytosol. UTP:alpha-D-glucose-1-phosphate uridylyltransferase (EC 2.7.7.9), encoded by mmp1091.

Peptide Methionine Sufoxide Reductase
- trdox + L-Methionine + H2O ⇌ trdrd + L-Methionine S-oxide in the cytosol. L-methionine:oxidized-thioredoxin S-oxidoreductase (EC 1.8.4.13, 1.8.4.14), encoded by mmp0848.

Lysine Biosynthesis; Threonine and Homoserine Biosynthesis
- NADPH + 4-Phospho-L-aspartate → NADP + Phosphate + L-Aspartate4-semialdehyde in the cytosol. L-Aspartate-4-semialdehyde:NADP+ oxidoreductase (phosphorylating) (EC 1.2.1.11), encoded by mmp1391.

Glycine and Serine Utilization
- NAD + Dihydrolipolprotein ⇌ H+ + NADH + Lipoylprotein in the cytosol. dihydrolipoylprotein:NAD+ oxidoreductase (EC 1.8.1.4), encoded by mmp1332.

Isoprenoid Biosynthesis
- Isopentenyldiphosphate + Farnesyldiphosphate → PPi + trans,trans,cis-Geranylgeranyl diphosphate in the cytosol. Farnesyl diphosphate:Isopentenyl diphosphate farnesyl transferase (EC 2.5.1.-), encoded by mmp1345.

Mannose Metabolism
- D-mannose-6-phosphate ⇌ D-Mannose1-phosphate in the cytosol. D-Mannose 6-phosphate 1,6-phosphomutase (EC 5.4.2.8), encoded by mmp1372 or mmp1077.

Succinate Dehydrogenase
- Fumarate + FADH2 → Succinate + FAD in the cytosol. Succinate:(acceptor) oxidoreductase (EC 1.3.99.1), encoded by mmp1277 and mmp1067.

Coenzyme B12 Synthesis
- H+ + Precorrin 8 ⇌ Hydrogenobyrinate in the cytosol. Precorrin 8X 11,12-methylmutase (EC 5.4.1.2), encoded by mmp0330.

Glycine and Serine Utilization; Serine Biosynthesis
- H2O + phosphoserine → H+ + Phosphate + L-Serine in the cytosol. L-O-Phosphoserine phosphohydrolase (EC 3.1.3.3), encoded by mmp0542 or mmp0541.

HPr Catabolite Repression System
- H2O + PPi → 2 H+ + 2 Phosphate in the cytosol. Pyrophosphate phosphohydrolase (EC 3.6.1.1), encoded by mmp0219.

Polyamine Metabnolism; Arginine and Ornithine Degradation
- H2O + Agmatine → Putrescine + Urea in the cytosol. Agmatine amidinohydrolase (EC 3.5.3.11), encoded by mmp1585.

Non-Growth Associated Maintenance
- H2O + ATP → H+ + Phosphate + ADP in the cytosol. ATP phosphohydrolase (protein-secreting) (EC 3.6.1.3, 3.6.1.5, 3.6.1.8, 3.6.1.15, 3.6.3.1, 3.6.3.2, 3.6.3.3, 3.6.3.4, 3.6.3.5, 3.6.3.6, 3.6.3.7, 3.6.3.8, 3.6.3.9, 3.6.3.10, 3.6.3.11, 3.6.3.12, 3.6.3.14, 3.6.3.15, 3.6.3.16, 3.6.3.17, 3.6.3.18, 3.6.3.19, 3.6.3.20, 3.6.3.21, 3.6.3.22, 3.6.3.23, 3.6.3.24, 3.6.3.25, 3.6.3.26, 3.6.3.27, 3.6.3.28, 3.6.3.29, 3.6.3.30, 3.6.3.31, 3.6.3.32, 3.6.3.33, 3.6.3.34, 3.6.3.35, 3.6.3.36, 3.6.3.37, 3.6.3.38, 3.6.3.39, 3.6.3.40, 3.6.3.41, 3.6.3.42, 3.6.3.43, 3.6.3.44, 3.6.3.46, 3.6.3.47, 3.6.3.48, 3.6.3.49, 3.6.3.50, 3.6.3.51, 3.6.3.52, 3.6.3.53, 3.6.4.1, 3.6.4.2, 3.6.4.3, 3.6.4.4, 3.6.4.5, 3.6.4.6, 3.6.4.7, 3.6.4.8, 3.6.4.9, 3.6.4.10, 3.6.4.11, 3.6.1.-), no gene assigned.

Hydroxyaromatic Decarboxylase Family
- H+ + 3-Octaprenyl-4-hydroxybenzoate → CO2 + 2-Octaprenylphenol in the cytosol. Octaprenyl-hydroxybenzoate decarboxylase (EC 4.1.1.-), encoded by mmp1288 and mmp1552.

Sulfate Assimilation
- 4 H+ + Sulfite + 3 NADPH → 3 H2O + 3 NADP + H2S in the cytosol. hydrogen-sulfide:NADP+ oxidoreductase (EC 1.8.1.2, 1.8.2.2), encoded by mmp0078.

dTDP-Rhamnose Synthesis
- TTP + Glucose-1-phosphate → PPi + dTDPglucose in the cytosol. dTTP:alpha-D-glucose-1-phosphate thymidylyltransferase (EC 2.7.7.24, 2.7.7.33), encoded by mmp1076.
- dTDPglucose → H2O + dTDP-4-oxo-6-deoxy-D-glucose in the cytosol. dTDPglucose 4,6-hydro-lyase (EC 4.2.1.46), encoded by mmp1090.

Glycine and Serine Utilization; Serine Biosynthesis; Pyridoxin Biosynthesis
- 3-Phosphonooxypyruvate + L-Glutamate → 2-Oxoglutarate + phosphoserine in the cytosol. 3-Phosphoserine:2-oxoglutarate aminotransferase (EC 2.6.1.52), encoded by mmp0391.

Glutathione: Biosynthesis and gamma-Glutamyl Cycle
- H2O + GSH → L-Glutamate + Cys-Gly in the cytosol. glutathione hydralase (periplasmic) (EC 2.3.2.2, 3.4.11.4), no gene assigned.

Chorismate Synthesis; Phenylalanine Synthesis
- Chorismate → Prephenate in the cytosol. Chorismate pyruvatemutase (EC 5.4.99.5), no gene assigned.

CO2 Uptake, Carboxysome
- CO2 + H2O → H+ + H2CO3 in the cytosol. Carbonic acid hydro-lyase (EC 4.2.1.1), encoded by mmp1299 or mmp0049.

LOS Core Oligosaccharide Biosynthesis
- H2O + D-Glycero-D-manno-heptose1-7-bisphosphate → H+ + Phosphate + D-Glycero-D-manno-heptose1-phosphate in the cytosol. D-glycero-D-manno-heptose 1,7-bisphosphate phosphatase (EC 3.1.-.-), encoded by mmp0359 and mmp1170 and mmp0590.

Threonine Degradation; Glycine Biosynthesis
- L-Threonine + NAD → H+ + NADH + L-2-Amino-acetoacetate in the cytosol. L-Threonine:NAD+ oxidoreductase (EC 1.1.1.103), no gene assigned.
- L-Threonine → Glycine + Acetaldehyde in the cytosol. L-Threonine acetaldehyde-lyase (EC 4.1.2.5), no gene assigned.

Inorganic Sulfur Assimilation
- H2O + Adenosine 3-5-bisphosphate → H+ + Phosphate + AMP in the cytosol. Adenosine 3',5'-bisphosphate 3'(2')-phosphohydrolase (EC 3.1.3.7), no gene assigned.

Glycine and Serine Utilization; Threonine Degradation; Glycine Biosynthesis
- CoA + L-2-Amino-acetoacetate → Acetyl-CoA + Glycine in the cytosol. Succinyl-CoA:glycine C-succinyl-transferase(decarboxylating) (EC 2.3.1.29, 2.3.1.37), encoded by mmp1574.

KDO2-Lipid A Biosynthesis
- UDP-N-acetylglucosamine + HMA → ACP + UDP-3-O-(beta-hydroxymyristoyl)-N-acetylglucosamine in the cytosol. (R)-3-Hydroxytetradecanoly-[acyl-carrier-protein]:UDP-N-acetyl- (EC 2.3.1.129), encoded by mmp0350.
- D-Ribulose5-phosphate → D-Arabinose5-phosphate in the cytosol. D-Arabinose-5-phosphate ketol-isomerase (EC 5.3.1.13), encoded by mmp1016.

Polyamine Metabolism; Arginine and Ornithine Degradation
- H+ + Ornithine → CO2 + Putrescine in the cytosol. L-Ornithine carboxy-lyase (EC 4.1.1.17), no gene assigned.

Glutathione: Redox Cycle
- H+ + NADPH + Oxidized glutathione → NADP + 2 GSH in the cytosol. glutathione:NADP+ oxidoreductase (EC 1.6.4.2, 1.8.1.7), encoded by mmp1332.

LOS core oligosaccharide biosynthesis
- UDP-glucose + inner core oligosaccharide lipid A → UDP + glucosyl-inner core oligosaccharide lipid A in the cytosol. glucosyltransferase I (LPS core synthesis) (EC 2.4.1.-), encoded by mmp1293.

Triacylglycerol Metabolism
- H+ + ocdca + 2-octadecanoyl-sn-glycerol 3-phosphate → H2O + 1,2-dioctadecanoyl-sn-glycerol 3-phosphate in the cytosol. Phospholipase A1 (phosphatidate, n-C18:0) (periplasm) (EC 3.1.1.32), encoded by mmp0276.

Coenzyme B12 Biosynthesis; Heme and Siroheme Biosynthesis
- Adenosylcobinamide-GDP + alpha-Ribazole → GMP + Calomide in the cytosol. Adenosylcobalamin 5'-phosphate synthase (EC 2.7.8.26), encoded by mmp0938.

Threonine Degradation; Arginine and Ornithine Degradation
- Ornithine → H+ + NH3 + L-Proline in the cytosol. L-Ornithine ammonia-lyase(cyclizing) (EC 4.3.1.12), no gene assigned.

Glutathione Biosynthesis
- ATP + L-Glutamate + L-Cysteine → H+ + Phosphate + ADP + gamma-Glutamylcysteine in the cytosol. L-Glutamate:L-cysteine gamma-ligase (ADP-forming) (EC 6.3.2.2), encoded by mmp0437.
- ATP + Glycine + gamma-Glutamylcysteine → H+ + Phosphate + ADP + GSH in the cytosol. gamma-L-Glutamyl-L-cysteine:glycine ligase (ADP-forming) (EC 6.3.2.3), encoded by mmp1600.

Pyruvate Metabolism I: Anaplerotic Reactions, PEP
- ATP + H2CO3 + Pyruvate → H+ + Phosphate + Oxaloacetate + ADP in the cytosol. Pyruvate:carbon-dioxide ligase (ADP-forming) (EC 6.4.1.1), encoded by mmp0340 and mmp0341.

Formate Hydrogenase
- CoA + Pyruvate → Acetyl-CoA + Formate in the cytosol. Acetyl-CoA:formate C-acetyltransferase (EC 2.3.1.54), encoded by mmp0580.

Glycolysis
- ADP + D-Glucose ⇌ D-glucose-6-phosphate + AMP in the cytosol. ADP:D-glucose 6-phosphotransferase (EC 2.7.1.147), encoded by mmp1296.
- ADP + D-fructose-6-phosphate ⇌ D-fructose-1,6-bisphosphate + AMP in the cytosol. ADP:D-fructose-6-phosphate 1-phosphotransferase (EC 2.7.1.146), encoded by mmp1296.

Arginine and Ornithine Degradation
- H+ + L-Arginine → CO2 + Agmatine in the cytosol. Arginine carboxy-lyase (EC 4.1.1.19), encoded by mmp1582.

Tryptophan Catabolism; Pyruvate Metabolism II: Acetyl-CoA, Acetogenesis from Pyruvate
- CoA + NAD + Acetaldehyde ⇌ H+ + Acetyl-CoA + NADH in the cytosol. acetaldehyde:NAD+ oxidoreductase (CoA-acetylating) (EC 1.2.1.10), encoded by mmp1423.

Sulfur Assimilation
- 3 H2O + NAD + H2S → 2 H+ + Sulfite + NADH + 2 H2 in the cytosol. Dsr-LP, encoded by mmp0083.

Glycolate, Glyoxylate Interconversions
- H2O + NAD + Glycolaldehyde ⇌ 2 H+ + NADH + Glycolate in the cytosol. glycolaldehyde:NAD+ oxidoreductase (EC 1.2.1.21), no gene assigned.
- NAD + Glycolate ⇌ H+ + NADH + Glyoxalate in the cytosol. Glycolate:NAD+ oxidoreductase (EC 1.1.1.26, 1.1.1.29), no gene assigned.

Serine-Glyoxylate Cycle
- L-Alanine + Glyoxalate ⇌ Glycine + Pyruvate in the cytosol. L-Alanine:glyoxylate aminotransferase (EC 2.6.1.44), no gene assigned.

Purine conversions
- PRPP + Guanine → PPi + GMP in the cytosol. GMP:pyrophosphate phosphoribosyltransferase (EC 2.4.2.7, 2.4.2.8, 2.4.2.22), encoded by mmp0145.
- PRPP + HYXN → PPi + IMP in the cytosol. IMP:pyrophosphate phosphoribosyltransferase (EC 2.4.2.8), encoded by mmp0145.